Lactobacillus reuteri strain 105n (Tjmoutinho/Lactobacillus): Retinol metabolism
Organism: Limosilactobacillus reuteri
4 reactions and 5 genes.
The model file names no subsystems; reactions are grouped by the subsystem or pathway that their identifiers have in BiGG, VMH, KEGG or MetaCyc, so a group may be only a fragment of its pathway.

- Palmitoyl-CoA + Retinol <-> CoA + Retinol palmitate in the cytosol. Palmitoyl-CoA:retinol O-acyltransferase (EC 2.3.1.76), encoded by 1598_._340_._peg_._1197.
- Retinol + Acyl-CoA <-> CoA + H+ + Retinyl ester in the cytosol. Acyl-CoA:retinol O-acyltransferase (EC 2.3.1.76), encoded by 1598_._340_._peg_._1197.
- NAD + Retinol <-> NADH + H+ + Retinal in the cytosol. Retinol:NAD+ oxidoreductase (EC 1.1.1.1, 1.1.1.105), encoded by 1598_._340_._peg_._1267 or 1598_._340_._peg_._214 or 1598_._340_._peg_._5 or 1598_._340_._peg_._700.
- Palmitoyl-CoA + 11-cis-Retinol <-> CoA + 11-cis-Retinyl palmitate in the cytosol. Palmitoyl-CoA:retinol O-acyltransferase (EC 2.3.1.76), encoded by 1598_._340_._peg_._1197.

Genes: 1598_._340_._peg_._1197, 1598_._340_._peg_._1267, 1598_._340_._peg_._214, 1598_._340_._peg_._5, 1598_._340_._peg_._700